# De Novo Triacylglycerol Biosynthesis TG(22:1(13Z)/24:0/24:0) (SMP0068317, PW069327)

Organism: Mus musculus
Category: Metabolite Pathway / Metabolic

## Reactions and transport
1. NADH + Dihydroxyacetone phosphate + Hydrogen Ion => NAD + Glycerol 3-phosphate; catalyst: Glycerol-3-phosphate dehydrogenase [NAD(+)], cytoplasmic (Gpd1)
2. Glycerol 3-phosphate + Erucoyl-CoA => Coenzyme A + LPA(22:1(13Z)/0:0); catalyst: Glycerol-3-phosphate acyltransferase 1, mitochondrial (Gpam)
3. Transport: LPA(22:1(13Z)/0:0) [Mitochondrial Outer Membrane] => LPA(22:1(13Z)/0:0) [Endoplasmic Reticulum Membrane]
4. LPA(22:1(13Z)/0:0) + Tetracosanoyl-CoA => Coenzyme A + PA(22:1(13Z)/24:0); catalyst: 1-acyl-sn-glycerol-3-phosphate acyltransferase beta (Agpat2)
5. Water + PA(22:1(13Z)/24:0) => DG(22:1(13Z)/24:0/0:0) + Phosphate; catalyst: Phosphatidate phosphatase LPIN1 (Lpin1)
6. DG(22:1(13Z)/24:0/0:0) + Tetracosanoyl-CoA => Coenzyme A + TG(22:1(13Z)/24:0/24:0); catalyst: Diacylglycerol O-acyltransferase 1 (Dgat1)

## Linked pathways
Glycolysis via Dihydroxyacetone phosphate

## Proteins
Diacylglycerol O-acyltransferase 1 (Dgat1, Q9Z2A7); Glycerol-3-phosphate acyltransferase 1, mitochondrial (Gpam, Q61586); Phosphatidate phosphatase LPIN1 (Lpin1, Q91ZP3); 1-acyl-sn-glycerol-3-phosphate acyltransferase beta (Agpat2, Q8K3K7); Glycerol-3-phosphate dehydrogenase [NAD(+)], cytoplasmic (Gpd1, P13707)

## Metabolites
Coenzyme A; DG(22:1(13Z)/24:0/0:0); Dihydroxyacetone phosphate; Erucoyl-CoA; Glycerol 3-phosphate; Hydrogen Ion; LPA(22:1(13Z)/0:0); NAD; NADH; PA(22:1(13Z)/24:0); Phosphate; TG(22:1(13Z)/24:0/24:0); Tetracosanoyl-CoA; Water

## Description
A triglyceride (TG, triacylglycerol, TAG, or triacylglyceride) is an ester derived from glycerol and three fatty acids. Triglycerides are the main constituents of body fat in humans and other animals, as well as vegetable fat. They are also present in the blood to enable the bidirectional transference of adipose fat and blood glucose from the liver, and are a major component of human skin oils (Wikipedia). De novo biosynthesis of triglycerides is also known as the phosphatidic acid pathway, and it is mainly associated with the liver and adipose tissue. All membrane-localized enzymes are coloured dark green in the image. First, dihydroxyacetone phosphate (or glycerone phosphate) from glycolysis is used by the cytosolic enzyme glycerol-3-phosphate dehydrogenase [NAD(+)] to synthesize sn-glycerol 3-phosphate. Second, the mitochondrial outer membrane enzyme glycerol-3-phosphate acyltransferase esterifies an acyl-group to the sn-1 position of sn-glycerol 3-phosphate to form 1-acyl-sn-glycerol 3-phosphate (lysophosphatidic acid or LPA). The next three steps are localized to the endoplasmic reticulum membrane. The enzyme 1-acyl-sn-glycerol-3-phosphate acyltransferase converts LPA into phosphatidic acid (1,2-diacyl-sn-glycerol 3-phosphate) by esterifying an acyl-group to the sn-2 position of the glycerol backbone. Next, magnesium-dependent phosphatidate phosphatase catalyzes the conversion of phosphatidic acid into diacylglycerol. Last, the enzyme diacylglycerol O-acyltransferase synthesizes triacylglycerol from diacylglycerol and a fatty acyl-CoA.

## References
PMID 8944226, PMID 3027100, PMID 3755721, PMID 3015943, PMID 11792863, PMID 11138012, PMID 16141072